tryptophan metabolism in Caenorhabditis elegans
Subsystem of kaleta_new (LewisLabUCSD/celegans_reconciliation), a genome-scale metabolic model of Caenorhabditis elegans. It holds 10 reactions and 10 genes.

reaction | equation | compartment | EC | gene rule | PMID
Tryptophan 2,3-dioxygenase | 2 H+ + L-tryptophan + O2 → L-Formylkynurenine | cytosol | 1.13.11.11 | tdo-2 [WBGene00016201] | -
Arylformamidase | L-Formylkynurenine + H2O → L-Kynurenine + Formate + 3 H+ | cytosol | 3.5.1.9 | afmd-1 [WBGene00017051] | -
Kynurenine 3-monooxygenase | L-Kynurenine + H+ + NADPH + O2 → H2O + 3-Hydroxy-L-kynurenine + NADP+ | cytosol | 1.14.13.9 | kmo-1 [WBGene00011089] | -
HKYNH c | H2O + 3-Hydroxy-L-kynurenine ⇌ 3-Hydroxyanthranilate + H+ + L-alanine | cytosol | 3.7.1.3 | kynu-1 [WBGene00015802] | -
3-hydroxyanthranilate 3,4-dioxygenase | 3-Hydroxyanthranilate + O2 → 2-Amino-3-carboxymuconate semialdehyde + H+ | cytosol | 1.13.11.6 | haao-1 [WBGene00010595] | -
Aminocarboxymuconate-semialdehyde decarboxylase | 2-Amino-3-carboxymuconate semialdehyde + H+ → CO2 + 2-Aminomuconate 6-semialdehyde | cytosol | 4.1.1.45 | acsd-1 [WBGene00022104] | -
Aminomuconate-semialdehyde dehydrogenase | H2O + 2-Aminomuconate 6-semialdehyde + NAD+ → 2-Aminomuconate + 2 H+ + NADH | cytosol | 1.2.1.32 | alh-10 [WBGene00000116] | -
2-aminomuconate reductase | H2O + 2-Aminomuconate + H+ + NADH → ammonia + 2-Oxoadipate + NAD+ | cytosol | 1.5.1.- | - | -
Tryptophan 5-monooxygenase | L-tryptophan + Tetrahydrobiopterin + O2 → Tetrahydrobiopterin-4a-carbinolamine + 5-Hydroxy-L-tryptophan | cytosol | 1.14.16.4 | tph-1 [WBGene00006600] | -
Aromatic-L-amino-acid decarboxylase | H+ + 5-Hydroxy-L-tryptophan → CO2 + Serotonin | cytosol | 4.1.1.28 | (bas-1 [WBGene00000239]) or (basl-1 [WBGene00015467]) | 14551910, 11099034